Streptomycin biosynthesis - Klebsiella sp. LTGPAF-6F
KEGG pathway kll00521
Organism: Klebsiella sp. LTGPAF-6F (Prokaryotes > Bacteria > Enterobacteria > Klebsiella)
Projected from a reference pathway through KEGG orthologs, so not all of it need apply to this organism.
Class: Metabolism > Biosynthesis of other secondary metabolites

Streptomycin is an aminocyclitol-aminoglycoside antibiotic produced by Streptomyces griseus. Streptomycin consists of aminocyclitol (streptidine), 6-deoxyhexose (streptose), and N-methyl-L-glucosamine moieties, which are formed by independent biosynthetic pathways. All of the moieties are derived from D-glucose. The streptidine moiety is synthesized via myo-inositol, which is then oxidized at C-1 and transaminated to give scyllo-inosamine. After phosphorylation, the compound is transamidinated by arginine. The same procedure is repeated at the C-3 position. The streptose moiety is made from D-glucose via a dTDP-glucose pathway. The exact biosynthetic route for the N-methyl-L-glucosamine moiety is unknown, though the biosynthetic gene cluster have been proposed.

dTDP-L-Rha biosynthesis, Glc-1P => dTDP-L-Rha (module M00793, complete in this genome)
(1) D-Glucose 1-phosphate => dTDP-glucose. dTTP + D-Glucose 1-phosphate <=> Diphosphate + dTDP-glucose (R02328, EC 2.7.7.24). Catalysed by glucose-1-phosphate thymidylyltransferase: BJF97_19370.
(2) dTDP-glucose => dTDP-4-oxo-6-deoxy-D-glucose. dTDP-glucose <=> dTDP-4-oxo-6-deoxy-D-glucose + H2O (R06513, EC 4.2.1.46). Catalysed by dTDP-glucose 4,6-dehydratase: BJF97_19375.
(3) dTDP-4-oxo-6-deoxy-D-glucose <=> dTDP-4-dehydro-beta-L-rhamnose (R06514, EC 5.1.3.13). Catalysed by dTDP-4-dehydrorhamnose 3,5-epimerase: BJF97_19360.
(4) dTDP-4-dehydro-beta-L-rhamnose => dTDP-L-rhamnose. dTDP-L-rhamnose + NADP+ <=> dTDP-4-dehydro-beta-L-rhamnose + NADPH + H+ (R02777, EC 1.1.1.133). Catalysed by dTDP-4-dehydrorhamnose reductase: BJF97_19365.

Further reactions
D-Glucose 1-phosphate <=> D-Glucose 6-phosphate (R08639, EC 5.4.2.2). Catalysed by phosphoglucomutase: BJF97_08785.
1D-myo-Inositol 3-phosphate => myo-Inositol. 1D-myo-Inositol 3-phosphate + H2O <=> myo-Inositol + Orthophosphate (R01187, EC 3.1.3.25). Catalysed by myo-inositol-1(or 4)-monophosphatase: BJF97_08360, BJF97_21570.
myo-Inositol => 2,4,6/3,5-Pentahydroxycyclohexanone. myo-Inositol + NAD+ <=> 2,4,6/3,5-Pentahydroxycyclohexanone + NADH + H+ (R01183, EC 1.1.1.18). Catalysed by myo-inositol 2-dehydrogenase / D-chiro-inositol 1-dehydrogenase: BJF97_03780, BJF97_07695, BJF97_19080.
D-Glucose => D-Glucose 6-phosphate. ATP + D-Glucose <=> ADP + D-Glucose 6-phosphate (R00299, EC 2.7.1.2). Catalysed by glucokinase: BJF97_20905.

Modules complete in this genome
dTDP-L-Rha biosynthesis, Glc-1P => dTDP-L-Rha (M00793)
